Pseudomonas_E_sp_S8_bc07_testmultiplegenomes (TheMEMOLab/SalmonMicrobialGenomeAtlas_SMGA): Galactose metabolism
Organism: an organism or community that the file does not name
6 reactions and 16 genes.
The model file names no subsystems; reactions are grouped by the subsystem or pathway that their identifiers have in BiGG, VMH, KEGG or MetaCyc, so a group may be only a fragment of its pathway.

1. UDP glucose 4 epimerase, EC 5.1.3.2
   UDPglucose <-> UDPgalactose  (cytosol)
   Genes: Pseudomonas_E_sp._S8_bc07__testmultiplegenomes.RAST.CDS.1093 or Pseudomonas_E_sp._S8_bc07__testmultiplegenomes.RAST.CDS.6870 or Pseudomonas_E_sp._S8_bc07__testmultiplegenomes.RAST.CDS.1040 or Pseudomonas_E_sp._S8_bc07__testmultiplegenomes.RAST.CDS.102 or Pseudomonas_E_sp._S8_bc07__testmultiplegenomes.RAST.CDS.1077 or Pseudomonas_E_sp._S8_bc07__testmultiplegenomes.RAST.CDS.5297 or Pseudomonas_E_sp._S8_bc07__testmultiplegenomes.RAST.CDS.1593 or Pseudomonas_E_sp._S8_bc07__testmultiplegenomes.RAST.CDS.6603

2. D Galactose NAD plus 1 oxidoreductase, EC 1.1.1.48
   NAD+ + D-Galactose <-> H+ + NADH + ggalctnlctn  (cytosol)
   Genes: Pseudomonas_E_sp._S8_bc07__testmultiplegenomes.RAST.CDS.653 or Pseudomonas_E_sp._S8_bc07__testmultiplegenomes.RAST.CDS.654

3. D Galactonate hydro lyase, EC 4.2.1.6
   D-Galactonate -> H2O + 2-Dehydro-3-deoxy-D-galactonate  (cytosol)
   Genes: Pseudomonas_E_sp._S8_bc07__testmultiplegenomes.RAST.CDS.6504 or Pseudomonas_E_sp._S8_bc07__testmultiplegenomes.RAST.CDS.6505

4. ATP 2 dehydro 3 deoxy galactonokinase, EC 2.7.1.178, 2.7.1.58
   ATP + 2-Dehydro-3-deoxy-D-galactonate -> H+ + ADP + 2-Dehydro-3-deoxy-D-galactonate 6-phosphate  (cytosol)
   Genes: Pseudomonas_E_sp._S8_bc07__testmultiplegenomes.RAST.CDS.6501

5. 2 dehydro 3 deoxy D galactonate 6 phosphate D glyceraldehyde 3 phosphate lyase pyruvate forming, EC 4.1.2.21, 4.1.2.55
   2-Dehydro-3-deoxy-D-galactonate 6-phosphate <-> Pyruvate + Glyceraldehyde 3-phosphate  (cytosol)
   Genes: Pseudomonas_E_sp._S8_bc07__testmultiplegenomes.RAST.CDS.6502 or Pseudomonas_E_sp._S8_bc07__testmultiplegenomes.RAST.CDS.6503

6. N acetyl D galactosamine 6 phosphate amidohydrolase, EC 3.5.1.25
   H2O + N Acetyl D galactosamine 6 phosphate C8H16NO9P <-> Acetate + D Galactosamine 6 phosphate C6H14NO8P  (cytosol)
   Genes: Pseudomonas_E_sp._S8_bc07__testmultiplegenomes.RAST.CDS.3324

Genes: Pseudomonas_E_sp._S8_bc07__testmultiplegenomes.RAST.CDS.1093, Pseudomonas_E_sp._S8_bc07__testmultiplegenomes.RAST.CDS.6870, Pseudomonas_E_sp._S8_bc07__testmultiplegenomes.RAST.CDS.1040, Pseudomonas_E_sp._S8_bc07__testmultiplegenomes.RAST.CDS.102, Pseudomonas_E_sp._S8_bc07__testmultiplegenomes.RAST.CDS.1077, Pseudomonas_E_sp._S8_bc07__testmultiplegenomes.RAST.CDS.5297, Pseudomonas_E_sp._S8_bc07__testmultiplegenomes.RAST.CDS.1593, Pseudomonas_E_sp._S8_bc07__testmultiplegenomes.RAST.CDS.6603, Pseudomonas_E_sp._S8_bc07__testmultiplegenomes.RAST.CDS.6502, Pseudomonas_E_sp._S8_bc07__testmultiplegenomes.RAST.CDS.6503, Pseudomonas_E_sp._S8_bc07__testmultiplegenomes.RAST.CDS.653, Pseudomonas_E_sp._S8_bc07__testmultiplegenomes.RAST.CDS.654, Pseudomonas_E_sp._S8_bc07__testmultiplegenomes.RAST.CDS.6504, Pseudomonas_E_sp._S8_bc07__testmultiplegenomes.RAST.CDS.6505, Pseudomonas_E_sp._S8_bc07__testmultiplegenomes.RAST.CDS.6501, Pseudomonas_E_sp._S8_bc07__testmultiplegenomes.RAST.CDS.3324